Brassinosteroid biosynthesis in Gordonia bronchialis (strain ATCC 25592 / DSM 43247 / JCM 3198 / NCTC 10667)
Subsystem of Path2Models BMID000000140559, a genome-scale metabolic model of Gordonia bronchialis (strain ATCC 25592 / DSM 43247 / JCM 3198 / NCTC 10667). It holds 1 reaction and 1 gene.
The model assigns no subsystems; reactions are grouped by the KEGG pathway of their KEGG reaction, so a group may be only a fragment of its pathway. Arrows are two-way because the pipeline did not curate directions.

- campest-4-en-3beta-ol <-> campesterol in the intracellular. Delta5-3-ketosteroid isomerase (EC 5.3.3.1), encoded by MetaCyc_GHJF_4858_MONOMER. KEGG R07427.